Taurine and hypotaurine metabolism in Escherichia coli KTE204
Subsystem of AGORA2 Escherichia coli KTE204, a genome-scale metabolic model of Escherichia coli KTE204, version 2.01. It holds 3 reactions and 7 genes.

- L-cysteate(1-) + H+ → CO2 + Taurine in the cytosol. 3-Sulfoalanine Carboxy-Lyase (EC 4.1.1.15, 4.1.1.29), encoded by WP_000978649.1 or WP_001295380.1.
- L-arginine + Taurine ⇌ Ornithine + Taurocyamine in the cytosol. L-arginine:taurine amidinotransferase, encoded by A15I_RS03420 or A15I_RS00960 or A15I_RS20565 or A15I_RS12705.
- H2O + Hypotaurine + NAD+ ⇌ H+ + NADH + Taurine in the cytosol. Hypotaurine:NAD+ Oxidoreductase, encoded by WP_000160811.1.